GCF_001421785 (apachecolab/GEM-Generation-Pipeline): Murein Biosynthesis
Organism: an organism or community that the file does not name
15 reactions and 13 genes.
The model file names no subsystems; reactions are grouped by the subsystem or pathway that their identifiers have in BiGG, VMH, KEGG or MetaCyc, so a group may be only a fragment of its pathway.

reaction | equation | compartment | EC | gene rule | PMID
MPTG: Murein polymerizing transglycosylase | 2 Undecaprenyl-diphospho-N-acetylmuramoyl-(N-acetylglucosamine)-L-ala-D-glu-meso-2,6-diaminopimeloyl-D-ala-D-ala [cytosol] → 2 H+ [cytosol] + Two linked disacharide pentapeptide murein units (uncrosslinked, middle of chain) [periplasm] + 2 Undecaprenyl diphosphate [cytosol] | several | - | WP_056421707.1 or WP_056422653.1 or WP_056423781.1 or WP_056428761.1 or (WP_056422653.1 and WP_056428761.1) or (WP_056425020.1 and WP_056428761.1) or (WP_056428761.1 and WP_235524005.1) or (WP_056421874.1 and WP_056428761.1 and WP_235524005.1) or (WP_056422653.1 and WP_056425020.1 and WP_056428761.1) or (WP_056422653.1 and WP_056428761.1 and WP_235524005.1) or (WP_056424025.1 and WP_056428761.1 and WP_235524005.1) | -
MCTP1App: Murein crosslinking transpeptidase 1A:(A2pm->D-ala) (periplasm) | Two linked disacharide pentapeptide murein units (uncrosslinked, middle of chain) → D-Alanine + Two disacharide linked murein units, pentapeptide crosslinked tetrapeptide (A2pm->D-ala) (middle of chain) | periplasm | - | WP_056421874.1 or WP_056422653.1 or WP_056423781.1 or WP_056426935.1 or (WP_056422653.1 and WP_056423781.1) | -
MDDCP1pp: Murein D,D-carboxypeptidase (murein5px4p) (periplasm) | H2O + Two disacharide linked murein units, pentapeptide crosslinked tetrapeptide (A2pm->D-ala) (middle of chain) → D-Alanine + Two disacharide linked murein units, tetrapeptide corsslinked tetrapeptide (A2pm->D-ala) (middle of chain) | periplasm | 3.4.16.4 | WP_056426895.1 or WP_056428411.1 or WP_162233301.1 | -
MLDCP1App: Murein L,D-carboxypeptidase (murein5px4p) (periplasm) | H2O + Two disacharide linked murein units, pentapeptide crosslinked tetrapeptide (A2pm->D-ala) (middle of chain) → D-Alanyl-D-alanine + Two disacharide linked murein units, tripeptide crosslinked tetrapeptide (A2pm->D-ala) (middle of chain) | periplasm | 3.4.17.13 | WP_056428137.1 | -
MCTP1Bpp: Murein crosslinking transpeptidase 1B:(A2pm->A2pm) (periplasm) | Two linked disacharide pentapeptide murein units (uncrosslinked, middle of chain) → D-Alanyl-D-alanine + Two disacharide linked murein units, pentapeptide corsslinked tripeptide (A2pm->A2pm) (middle of chain) | periplasm | - | WP_056421874.1 or WP_056422653.1 or WP_056426935.1 or WP_056428137.1 | -
MLDCP3App: Murein L,D-carboxypeptidase (murein5px3p) (periplasm) | H2O + Two disacharide linked murein units, pentapeptide corsslinked tripeptide (A2pm->A2pm) (middle of chain) → D-Alanyl-D-alanine + Two disacharide linked murein units, tripeptide crosslinked tripeptide (A2pm->A2pm) (middle of chain) | periplasm | 3.4.17.13 | WP_056428137.1 | -
MDDCP3pp: Murein D,D-carboxypeptidase (murein5p5p) (periplasm) | H2O + Two linked disacharide pentapeptide murein units (uncrosslinked, middle of chain) → D-Alanine + Two linked disacharide pentapeptide and tetrapeptide murein units (uncrosslinked, middle of chain) | periplasm | 3.4.16.4 | WP_056426895.1 or WP_056428411.1 or WP_162233301.1 | -
MDDCP4pp: Murein D,D-carboxypeptidase (murein5p4p) (periplasm) | H2O + Two linked disacharide pentapeptide and tetrapeptide murein units (uncrosslinked, middle of chain) → D-Alanine + Two linked disacharide tetrapeptide murein units (uncrosslinked, middle of chain) | periplasm | 3.4.16.4 | WP_056426895.1 or WP_056428411.1 or WP_162233301.1 | -
MLDCP1Bpp: Murein L,D-carboxypeptidase (murein4p4p) (periplasm) | H2O + Two linked disacharide tetrapeptide murein units (uncrosslinked, middle of chain) → D-Alanine + Two linked disacharide tetrapeptide and tripeptide murein units (uncrosslinked, middle of chain) | periplasm | 3.4.17.13 | WP_056428137.1 | -
MLDCP2Bpp: Murein L,D-carboxypeptidase (murein4p3p) (periplasm) | H2O + Two linked disacharide tetrapeptide and tripeptide murein units (uncrosslinked, middle of chain) → D-Alanine + Two linked disacharide tripeptide murein units (uncrosslinked, middle of chain) | periplasm | 3.4.17.13 | WP_056428137.1 | -
MLDCP2App: Murein L,D-carboxypeptidase (murein5p5p) (periplasm) | H2O + Two linked disacharide pentapeptide murein units (uncrosslinked, middle of chain) → D-Alanyl-D-alanine + Two linked disacharide pentapeptide and tripeptide murein units (uncrosslinked, middle of chain) | periplasm | 3.4.17.13 | WP_056428137.1 | -
MDDCP5pp: Murein D,D-carboxypeptidase (murein5p3p) (periplasm) | H2O + Two linked disacharide pentapeptide and tripeptide murein units (uncrosslinked, middle of chain) → D-Alanine + Two linked disacharide tetrapeptide and tripeptide murein units (uncrosslinked, middle of chain) | periplasm | 3.4.16.4 | WP_056426895.1 or WP_056428411.1 or WP_162233301.1 | -
MPTG2: Murein polymerizing transglycosylase 2 (three linked units) | Two linked disacharide pentapeptide murein units (uncrosslinked, middle of chain) [periplasm] + Undecaprenyl-diphospho-N-acetylmuramoyl-(N-acetylglucosamine)-L-ala-D-glu-meso-2,6-diaminopimeloyl-D-ala-D-ala [cytosol] → H+ [cytosol] + Three linked disacharide pentapeptide murein units (uncrosslinked, middle of chain) [periplasm] + Undecaprenyl diphosphate [cytosol] | several | - | WP_056422653.1 or WP_056428761.1 or (WP_056422653.1 and WP_056428761.1) or (WP_056425020.1 and WP_056428761.1) or (WP_056428761.1 and WP_235524005.1) or (WP_056421874.1 and WP_056428761.1 and WP_235524005.1) or (WP_056422653.1 and WP_056425020.1 and WP_056428761.1) or (WP_056422653.1 and WP_056428761.1 and WP_235524005.1) or (WP_056424025.1 and WP_056428761.1 and WP_235524005.1) | -
MCTP2App: Murein crosslinking transpeptidase 1A:(A2pm->D-ala) (periplasm) | Three linked disacharide pentapeptide murein units (uncrosslinked, middle of chain) → 2 D-Alanine + Three disacharide linked murein units (pentapeptide crosslinked tetrapeptide (A2pm->D-ala) tetrapeptide corsslinked tetrapeptide (A2pm->D-ala)) (middle of chain) | periplasm | - | WP_056421874.1 or WP_056422653.1 or WP_056423781.1 or WP_056426935.1 or (WP_056422653.1 and WP_056423781.1) | -
MDDCP2pp: Murein D,D-carboxypeptidase (murein5px4px4p) (periplasm) | H2O + Three disacharide linked murein units (pentapeptide crosslinked tetrapeptide (A2pm->D-ala) tetrapeptide corsslinked tetrapeptide (A2pm->D-ala)) (middle of chain) → D-Alanine + Three disacharide linked murein units (tetrapeptide crosslinked tetrapeptide (A2pm->D-ala) & tetrapeptide corsslinked tetrapeptide (A2pm->D-ala)) (middle of chain) | periplasm | 3.4.16.4 | WP_056426895.1 or WP_056428411.1 or WP_162233301.1 | -

Genes: WP_056421874.1, WP_056422653.1, WP_056423781.1, WP_056426935.1, WP_056428137.1, WP_056426895.1, WP_056428411.1, WP_162233301.1, WP_056421707.1, WP_056428761.1, WP_056425020.1, WP_235524005.1, WP_056424025.1